One subsystem of SRR9206212.asm1 (Gibbons-Lab/2021_microbiome_course_data), a genome-scale metabolic model of an organism or community that the file does not name: 16 reactions and 19 genes.
The model file names no subsystems; reactions are grouped by the subsystem or pathway that their identifiers have in BiGG, VMH, KEGG or MetaCyc, so a group may be only a fragment of its pathway.

1. Glucose 6-phosphate dehydrogenase, EC 1.1.1.363, 1.1.1.49
   D-Glucose 6-phosphate + NADP+ ⇌ 6-phospho-D-glucono-1,5-lactone + H+ + NADPH  (cytosol)
   Genes: k79_1089_5

2. 6-phosphogluconolactonase, EC 3.1.1.31
   6-phospho-D-glucono-1,5-lactone + H2O → 6-Phospho-D-gluconate + H+  (cytosol)
   Genes: k79_1089_5 or k79_359_96 or k79_532_12

3. 6-phosphogluconate dehydratase, EC 4.2.1.12
   6-Phospho-D-gluconate → 2-Dehydro-3-deoxy-D-gluconate 6-phosphate + H2O  (cytosol)
   Genes: k79_635_13

4. 2-dehydro-3-deoxy-phosphogluconate aldolase, EC 4.1.2.14, 4.1.2.55
   2-Dehydro-3-deoxy-D-gluconate 6-phosphate → Glyceraldehyde 3-phosphate + Pyruvate  (cytosol)

5. Transaldolase, EC 2.2.1.2
   Glyceraldehyde 3-phosphate + Sedoheptulose 7-phosphate ⇌ D-Erythrose 4-phosphate + D-Fructose 6-phosphate  (cytosol)
   Genes: k79_768_43

6. Sedoheptulose 1,7-bisphosphate D-glyceraldehyde-3-phosphate-lyase, EC 4.1.2.13
   Sedoheptulose 1,7-bisphosphate ⇌ Dihydroxyacetone phosphate + D-Erythrose 4-phosphate  (cytosol)
   Genes: k79_764_25

7. Transketolase, EC 2.2.1.1
   D-Erythrose 4-phosphate + D-Xylulose 5-phosphate ⇌ D-Fructose 6-phosphate + Glyceraldehyde 3-phosphate  (cytosol)
   Genes: k79_1089_6 or k79_400_21 or k79_943_7

8. Transketolase, EC 2.2.1.1
   Alpha-D-Ribose 5-phosphate + D-Xylulose 5-phosphate ⇌ Glyceraldehyde 3-phosphate + Sedoheptulose 7-phosphate  (cytosol)
   Genes: k79_1089_6 or k79_400_21 or k79_943_7

9. Phosphofructokinase (s7p), EC 2.7.1.11
   ATP + Sedoheptulose 7-phosphate → ADP + H+ + Sedoheptulose 1,7-bisphosphate  (cytosol)
   Genes: k79_923_34

10. Sedoheptulose-bisphosphatase, EC 3.1.3.11, 3.1.3.37
   H2O + Sedoheptulose 1,7-bisphosphate → Phosphate + Sedoheptulose 7-phosphate  (cytosol)
   Genes: k79_764_27

11. Phosphogluconate dehydrogenase, EC 1.1.1.351, 1.1.1.44
   6-Phospho-D-gluconate + NADP+ → CO2 + NADPH + D-Ribulose 5-phosphate  (cytosol)
   Genes: k79_1089_7 or k79_784_5 or k79_791_4

12. Ribulose 5-phosphate 3-epimerase, EC 5.1.3.1
   D-Ribulose 5-phosphate ⇌ D-Xylulose 5-phosphate  (cytosol)
   Genes: k79_41_27

13. Ribose-5-phosphate isomerase, EC 5.3.1.6
   Alpha-D-Ribose 5-phosphate ⇌ D-Ribulose 5-phosphate  (cytosol)
   Genes: k79_132_7 or k79_764_44

14. Glucose 6 phosphate isomerase, EC 5.1.3.15, 5.3.1.9
   D-Glucose 6-phosphate ⇌ Beta D glucose 6 phosphate  (cytosol)
   Genes: k79_40_4

15. Beta-D-Glucose-6-phosphate NADP+ 1-oxoreductase, EC 1.1.1.363, 1.1.1.49
   Beta D glucose 6 phosphate + NADP+ → 6-phospho-D-glucono-1,5-lactone + H+ + NADPH  (cytosol)
   Genes: k79_1089_5

16. PPM2_2
   2-deoxy-alpha-D-ribose 1-phosphate → 2-Deoxy-D-ribose 5-phosphate + 2 H+  (cytosol)
   Genes: k79_359_62

Genes: k79_635_13, k79_764_25, k79_1089_5, k79_40_4, k79_1089_7, k79_784_5, k79_791_4, k79_923_34, k79_359_96, k79_532_12, k79_359_62, k79_41_27, k79_132_7, k79_764_44, k79_764_27, k79_768_43, k79_1089_6, k79_400_21, k79_943_7

Subsystem: Pentose phosphate pathway